Pyrimidine catabolism in Streptococcus pneumoniae GA17570
Subsystem of AGORA2 Streptococcus pneumoniae GA17570, a genome-scale metabolic model of Streptococcus pneumoniae GA17570, version 2.01. It holds 7 reactions and 7 genes.

- dCMP + H2O + H+ ⇌ dUMP + Ammonium in the cytosol. DCMP Deaminase (EC 3.5.4.12), encoded by SPAR50_RS07110.
- Deoxycytidine + H2O + H+ → Deoxyuridine + Ammonium in the cytosol. Deoxycytidine Deaminase (EC 3.5.4.5), encoded by SPAR50_RS07295.
- (S)-dihydroorotate + NAD+ → H+ + NADH + Orotate in the cytosol. NAD dependent dihydoorotic acid dehydrogenase, encoded by 760791.3.939_10.peg or 760791.3.940_11.peg.
- dUTP + H2O → dUMP + H+ + Diphosphate in the cytosol. DUTP Diphosphatase (EC 3.6.1.-, 3.6.1.23, 3.6.1.9), encoded by SPAR50_RS03555.
- Cytidine + H2O + H+ → Ammonium + Uridine in the cytosol. Cytidine Deaminase (EC 3.5.4.5), encoded by SPAR50_RS07295.
- phosphate + Uridine ⇌ alpha-D-Ribose 1-phosphate + uracil in the cytosol. Pyrimidine-Nucleoside Phosphorylase (Uracil) (EC 2.4.2.2, 2.4.2.3), encoded by SPAR50_RS07285 or SPAR50_RS03825.
- cytosine + alpha-D-Ribose 1-phosphate ⇌ Cytidine + phosphate in the cytosol. pyrimidine nucleoside phosphorylase cytosine (EC 2.4.2.2), encoded by SPAR50_RS07285.

Genes: SPAR50_RS07295, SPAR50_RS07110, 760791.3.939_10.peg, 760791.3.940_11.peg, SPAR50_RS03555, SPAR50_RS07285, SPAR50_RS03825